L-histidine biosynthesis in an organism or community that the file does not name
Subsystem of L_lactis_310 (DriesClose/Validation-PaRMMoSaHN), a genome-scale metabolic model of an organism or community that the file does not name. It holds 11 reactions and 9 genes.

reaction | equation | compartment | EC | gene rule | PMID
rxn00789_c0: 1-(5-phospho-D-ribosyl)-ATP:diphosphate phospho-alpha-D-ribosyl-transferase | ATP + PRPP => PPi + H+ + Phosphoribosyl-ATP | cytosol | 2.4.2.17 | MAHDIM_06810 | -
rxn02834_c0: Phosphoribosyl-ATP pyrophosphohydrolase | H2O + Phosphoribosyl-ATP => PPi + 2 H+ + Phosphoribosyl-AMP | cytosol | 3.6.1.31 | MAHDIM_06850 | -
rxn02835_c0: 1-(5-phospho-D-ribosyl)-AMP 1,6-hydrolase | H2O + Phosphoribosyl-AMP <=> phosphoribosylformiminoaicar-phosphate | cytosol | 3.5.4.19 | MAHDIM_06850 | -
rxn03175_c0: N-(5'-Phospho-D-ribosylformimino)-5-amino-1- (5''-phospho-D-ribosyl)-4-imidazolecarboxamide ketol-isomerase | H+ + phosphoribosylformiminoaicar-phosphate <=> phosphoribulosylformimino-AICAR-phosphate | cytosol | 5.3.1.16 | MAHDIM_06840 | -
rxn03135_c0: Imidazole-glycerol-3-phosphate synthase | 2 H+ + L-Glutamate + D-erythro-imidazol-glycerol-phosphate + AICAR <=> L-Glutamine + phosphoribulosylformimino-AICAR-phosphate | cytosol | 4.3.2.10 | MAHDIM_06835 and MAHDIM_06845 | -
rxn02160_c0: L-Histidinol-phosphate phosphohydrolase | H2O + L-histidinol-phosphate => Phosphate + L-Histidinol | cytosol | 3.1.3.15 | MAHDIM_06855 | -
rxn00859_c0: L-Histidinol:NAD+ oxidoreductase | H2O + 2 NAD + L-Histidinol => 3 H+ + 2 NADH + L-Histidine | cytosol | 1.1.1.23 | MAHDIM_06815 | -
rxn02159_c0: L-Histidinol:NAD+ oxidoreductase | NAD + L-Histidinol <=> H+ + NADH + L-Histidinal | cytosol | 1.1.1.23 | MAHDIM_06815 | -
rxn00863_c0: L-Histidinal:NAD+ oxidoreductase | H2O + NAD + L-Histidinal => 2 H+ + NADH + L-Histidine | cytosol | 1.1.1.23 | MAHDIM_06815 | -
rxn02320_c0: 5-Amino-2-oxopentanoate:2-oxoglutarate aminotransferase | 2-Oxoglutarate + L-histidinol-phosphate <=> L-Glutamate + imidazole acetol-phosphate | cytosol | 2.6.1.9 | MAHDIM_06800 | -
rxn02473_c0: D-erythro-1-(Imidazol-4-yl)glycerol 3-phosphate hydro-lyase | D-erythro-imidazol-glycerol-phosphate => H2O + imidazole acetol-phosphate | cytosol | 4.2.1.19 | MAHDIM_06825 | -

Genes: MAHDIM_06810, MAHDIM_06815, MAHDIM_06855, MAHDIM_06800, MAHDIM_06825, MAHDIM_06850, MAHDIM_06835, MAHDIM_06845, MAHDIM_06840